One subsystem of NparisiiERTm3 (maureencarey/paradigm), a genome-scale metabolic model of an organism or community that the file does not name: 10 reactions and 2 genes.
The model file names no subsystems; reactions are grouped by the subsystem or pathway that their identifiers have in BiGG, VMH, KEGG or MetaCyc, so a group may be only a fragment of its pathway.

1. Fatty acid synthase  n C80   lumped reaction, EC 2.3.1.85
   Acetyl-CoA + 8 H+ + 3 Malonyl CoA C24H33N7O19P3S + 6 NADPH -> 3 CO2 + 4 CoA + 2 H2O + 6 NADP+ + Octanoate (n-C8:0)  (cytosol)
   Genes: NEQG_02262-t26_1-p1
   MetaNetX MNXR99416

2. Fatty acid synthase  n C100, EC 2.3.1.85
   3 H+ + Malonyl CoA C24H33N7O19P3S + 2 NADPH + Octanoate (n-C8:0) -> CO2 + CoA + Decanoate (n-C10:0) + H2O + 2 NADP+  (cytosol)
   Genes: NEQG_02262-t26_1-p1
   MetaNetX MNXR99382

3. Fatty acid synthase  n C120, EC 2.3.1.85
   Decanoate (n-C10:0) + 3 H+ + Malonyl CoA C24H33N7O19P3S + 2 NADPH -> CO2 + CoA + Dodecanoate (n-C12:0) + H2O + 2 NADP+  (cytosol)
   Genes: NEQG_02262-t26_1-p1
   MetaNetX MNXR99386

4. Fatty acid synthase  n C140, EC 2.3.1.85
   Dodecanoate (n-C12:0) + 3 H+ + Malonyl CoA C24H33N7O19P3S + 2 NADPH -> CO2 + CoA + H2O + 2 NADP+ + Tetradecanoate (n-C14:0)  (cytosol)
   Genes: NEQG_02262-t26_1-p1
   MetaNetX MNXR99390

5. Fatty acid synthase  n C160, EC 2.3.1.85
   3 H+ + Malonyl CoA C24H33N7O19P3S + 2 NADPH + Tetradecanoate (n-C14:0) -> CO2 + CoA + H2O + Hexadecanoate (n-C16:0) + 2 NADP+  (cytosol)
   Genes: NEQG_02262-t26_1-p1
   MetaNetX MNXR99396

6. Fatty acid synthase  n C180, EC 2.3.1.85
   3 H+ + Hexadecanoate (n-C16:0) + Malonyl CoA C24H33N7O19P3S + 2 NADPH -> CO2 + CoA + H2O + 2 NADP+ + Octadecanoate (n-C18:0)  (cytosol)
   Genes: NEQG_02262-t26_1-p1
   MetaNetX MNXR99402

7. Long-Chain-Fatty-Acid Coenzyme A Ligase
   ATP + CoA + Dodecanoate (n-C12:0) -> AMP + Dodecanoyl-CoA (n-C12:0CoA) + Diphosphate  (cytosol)

8. Coniferonic acid:CoA ligase (AMP-forming)
   ATP + Coniferonic acid (18:4(5Z,9Z,12Z,15Z)) + CoA -> AMP + Coniferonyl-coa + H+ + Diphosphate  (cytosol)
   Genes: NEQG_01943-t26_1-p1
   MetaNetX MNXR96442

9. Fatty acid  CoA ligase  tetradecenoate, EC 6.2.1.3
   ATP + CoA + Tetradecenoate (n-C14:1) -> AMP + Diphosphate + Tetradecenoyl-CoA (n-C14:1CoA)  (cytosol)
   Genes: NEQG_01943-t26_1-p1
   MetaNetX MNXR99148

10. Pinolenic acid:CoA ligase (AMP-forming)
   ATP + CoA + Pinolenic acid (18:3(5Z,9Z,12Z)) -> AMP + Pinolenyl-coa + Diphosphate  (cytosol)
   Genes: NEQG_01943-t26_1-p1
   MetaNetX MNXR102318

Subsystem: Fatty Acid Metabolism